Pathway: Sulfoquinovose metabolism - Rhodovulum sp. HP10
KEGG pathway rhov00566
Organism: Rhodovulum sp. HP10 (Prokaryotes > Bacteria > Alphaproteobacteria > Rhodovulum)
The steps and any description are KEGG's general ones. This genome's genes are matched to them by orthology.

## Reactions
- UDP-glucose => UDP-6-sulfoquinovose. UDP-glucose + Sulfite <=> UDP-6-sulfoquinovose + H2O (R05775, EC 3.13.1.1). Catalysed by UDP-sulfoquinovose synthase: ACK8CO_00490.
- Links (S)-3-Sulfolactate and 3-Sulfopyruvate. (S)-3-Sulfolactate + NAD+ <=> 3-Sulfopyruvate + NADH + H+ (R05693, EC 1.1.1.310). Catalysed by (S)-sulfolactate dehydrogenase: ACK8CO_09930.
- (2R)-3-Sulfolactate <=> 3-Sulfopyruvate. (2R)-3-Sulfolactate + NAD+ <=> 3-Sulfopyruvate + NADH + H+ (R07136, EC 1.1.1.37). Catalysed by malate dehydrogenase: mdh (ACK8CO_05150).
- Links (2R)-3-Sulfolactate and 3-Sulfopyruvate. (2R)-3-Sulfolactate + NADP+ <=> 3-Sulfopyruvate + NADPH + H+ (R07137, EC 1.1.1.338). Catalysed by (2R)-3-sulfolactate dehydrogenase (NADP+): ACK8CO_09925.
- Links (2R)-3-Sulfolactate and Pyruvate. (2R)-3-Sulfolactate <=> Pyruvate + HSO3- (R07633, EC 4.4.1.24). Catalysed by (2R)-sulfolactate sulfo-lyase subunit alpha: ACK8CO_09940; (2R)-sulfolactate sulfo-lyase subunit beta: ACK8CO_09935.

## Other genes on the map
- ACK8CO_17455: flavin reductase family protein [K28637; EC 1.5.1.42]
